Streptomycin biosynthesis in Rhodopseudomonas palustris CGA009
Subsystem of Rhodopseudomonas_palustris_CGA009_SEED_model (yms-xjtu/gsmmv1), a genome-scale metabolic model of Rhodopseudomonas palustris CGA009. It holds 5 reactions and 5 genes.
The model file names no subsystems; reactions are grouped by the subsystem or pathway that their identifiers have in BiGG, VMH, KEGG or MetaCyc, so a group may be only a fragment of its pathway.

1. dTTP:alpha-D-glucose-1-phosphate thymidylyltransferase (rxn01675_c0), EC 2.7.7.24
   Glucose-1-phosphate + TTP <-> PPi + dTDPglucose  (cytosol_0)
   Genes: TX73_RS00615

2. dTDPglucose 4,6-hydro-lyase (rxn01997_c0), EC 4.2.1.46
   dTDPglucose -> H2O + dTDP-4-oxo-6-deoxy-D-glucose  (cytosol_0)
   Genes: TX73_RS20035 or TX73_RS20670

3. dTDP-4-dehydro-6-deoxy-D-glucose 3,5-epimerase (rxn02000_c0), EC 5.1.3.13
   dTDP-4-oxo-6-deoxy-D-glucose <-> dTDP-4-oxo-L-rhamnose  (cytosol_0)
   Genes: TX73_RS00605

4. dTDP-6-deoxy-L-mannose:NADP+ 4-oxidoreductase (rxn02003_c0), EC 1.1.1.133
   NADPH + H+ + dTDP-4-oxo-L-rhamnose -> NADP + dTDP-rhamnose  (cytosol_0)
   Genes: unknown gene

5. ATP:D-glucose 6-phosphotransferase (rxn00216_c0), EC 2.7.1.1, 2.7.1.2
   ATP + D-Glucose -> ADP + H+ + D-glucose-6-phosphate  (cytosol_0)
   Genes: TX73_RS00805

Genes: TX73_RS00605, TX73_RS20035, TX73_RS20670, TX73_RS00615, TX73_RS00805